Thiamine metabolism in Ruminococcus lactaris ATCC 29176
Subsystem of AGORA 1.03 Ruminococcus lactaris ATCC 29176, a genome-scale metabolic model of Ruminococcus lactaris ATCC 29176. It holds 8 reactions and 12 genes.

1. 4-amino-5-hydroxymethyl-2-methylpyrimidine synthetase
   5-amino-1-(5-phospho-D-ribosyl)imidazole + H2O -> 4-Amino-5-hydroxymethyl-2-methylpyrimidine + glycolaldehyde + 0.5 O2 + phosphate  (cytosol)
   Genes: 471875.6.peg.816

2. hydroxymethylpyrimidine kinase (ATP), EC 2.7.1.49
   4-Amino-5-hydroxymethyl-2-methylpyrimidine + ATP -> 4-Amino-2-methyl-5-phosphomethylpyrimidine + ADP + H+  (cytosol)
   Genes: 471875.6.peg.815

3. phosphomethylpyrimidine kinase, EC 2.7.4.7
   4-Amino-2-methyl-5-phosphomethylpyrimidine + ATP -> 2-Methyl-4-amino-5-hydroxymethylpyrimidine diphosphate + ADP  (cytosol)
   Genes: 471875.6.peg.815

4. thiamine-phosphate diphosphorylase, EC 2.5.1.3
   2-Methyl-4-amino-5-hydroxymethylpyrimidine diphosphate + 4-Methyl-5-(2-phosphoethyl)-thiazole + H+ -> Diphosphate + Thiamin monophosphate  (cytosol)
   Genes: 471875.6.peg.415

5. thiamine-phosphate kinase, EC 2.7.4.16
   ATP + Thiamin monophosphate -> ADP + Thiamine diphosphate  (cytosol)
   Genes: 471875.6.peg.739

6. 4-amino-2-methyl-5-phosphomethylpyrimidine synthetase
   5-amino-1-(5-phospho-D-ribosyl)imidazole + H2O + NAD+ -> 4-Amino-2-methyl-5-phosphomethylpyrimidine + 2 Formate + 3 H+ + NADH  (cytosol)
   Genes: 471875.6.peg.816

7. thiazole phosphate synthesis
   ATP + L-cysteine + 1-deoxy-D-xylulose 5-phosphate + L-tyrosine -> 4-Hydroxy-benzyl alcohol + 4-Methyl-5-(2-phosphoethyl)-thiazole + L-alanine + AMP + CO2 + H2O + H+ + Diphosphate  (cytosol)
   Genes: (471875.6.peg.1551 and 471875.6.peg.416 and 471875.6.peg.417 and 471875.6.peg.418 and 471875.6.peg.419) or (471875.6.peg.2358 and 471875.6.peg.416 and 471875.6.peg.417 and 471875.6.peg.418 and 471875.6.peg.419) or (471875.6.peg.416 and 471875.6.peg.417 and 471875.6.peg.418 and 471875.6.peg.419 and 471875.6.peg.465)

8. Thiamin Pyrophosphokinase (Ec 2.7.6.2)
   ATP + Thiamin -> AMP + H+ + Thiamine diphosphate  (cytosol)
   Genes: 471875.6.peg.1318

Genes: 471875.6.peg.816, 471875.6.peg.815, 471875.6.peg.1551, 471875.6.peg.416, 471875.6.peg.417, 471875.6.peg.418, 471875.6.peg.419, 471875.6.peg.2358, 471875.6.peg.465, 471875.6.peg.1318, 471875.6.peg.739, 471875.6.peg.415